One subsystem of EMBL GEMs Rhodovulum sulfidophilum AB26, a genome-scale metabolic model of Rhodovulum sulfidophilum AB26: 6 reactions and 3 genes.
The model file names no subsystems; reactions are grouped by the subsystem or pathway that their identifiers have in BiGG, VMH, KEGG or MetaCyc, so a group may be only a fragment of its pathway.

1. Mevalonate kinase  atp, EC 2.7.1.36
   ATP + R Mevalonate -> ADP + H+ + R 5 Phosphomevalonate  (cytosol)
   Genes: WP_075786820.1 or WP_075786821.1

2. Phosphomevalonate kinase, EC 2.7.4.2
   ATP + R 5 Phosphomevalonate -> ADP + R 5 Diphosphomevalonate  (cytosol)

3. Diphosphomevalonate decarboxylase, EC 4.1.1.33
   ATP + R 5 Diphosphomevalonate -> ADP + CO2 + Isopentenyl diphosphate + Phosphate  (cytosol)
   Genes: WP_075786819.1

4. Mevalonate kinase  ctp, EC 2.7.1.36
   CTP + R Mevalonate -> CDP + H+ + R 5 Phosphomevalonate  (cytosol)
   Genes: WP_075786821.1

5. Mevalonate kinase  gtp, EC 2.7.1.36
   GTP + R Mevalonate -> GDP + H+ + R 5 Phosphomevalonate  (cytosol)
   Genes: WP_075786821.1

6. Mevalonate kinase  utp, EC 2.7.1.36
   UTP + R Mevalonate -> H+ + UDP + R 5 Phosphomevalonate  (cytosol)
   Genes: WP_075786821.1

Genes: WP_075786819.1, WP_075786820.1, WP_075786821.1

Subsystem: Sterol Biosynthesis